One subsystem of output_orthofinder_from_IAI1 (PaulineGHG/aucomana), a genome-scale metabolic model of an organism or community that the file does not name: 8 reactions and 14 genes.

- (S)-malate <=> H2O + fumarate in the cytosol. fumarate hydratase (fumarase C),aerobic Class II, encoded by (c2004) or (c5127) or (c2003).
- an electron-transfer quinone + succinate <=> an electron-transfer quinol + fumarate in the cytosol. fumarate reductase (anaerobic), encoded by (c5241) or (c5242) or (c0802) or (c0801).
- an electron-transfer quinone + (S)-malate <=> an electron-transfer quinol + oxaloacetate in the cytosol. malate dehydrogenase, FAD/NAD(P)-binding domain, encoded by c2751.
- acetyl-CoA + H2O + oxaloacetate => citrate + CoA + H+ in the cytosol. 2-methylcitrate synthase, encoded by (c0452) or (c0796).
- citrate <=> cis-aconitate + H2O in the cytosol. aconitate hydratase 1, encoded by (c1745) or (c0147).
- cis-aconitate + H2O <=> D-threo-isocitrate in the cytosol. cis-aconitate hydratase, encoded by (c1745) or (c0147).
- D-threo-isocitrate + NADP+ <=> 2-oxoglutarate + CO2 + NADPH in the cytosol. isocitrate dehydrogenase, specific for NADP+; e14 prophage, encoded by c1517.
- phosphoenolpyruvate + hydrogencarbonate => phosphate + oxaloacetate in the cytosol. phosphoenolpyruvate carboxylase, encoded by c4915.

Genes: c1745, c0147, c0452, c0796, c2004, c5127, c2003, c1517, c2751, c4915, c5241, c5242, c0802, c0801

Subsystem: partial TCA cycle (obligate autotrophs)